One subsystem of Path2Models BMID000000141675, a genome-scale metabolic model of Streptomyces sp. SirexAA-E: 14 reactions and 21 genes.
The model assigns no subsystems; reactions are grouped by the KEGG pathway of their KEGG reaction, so a group may be only a fragment of its pathway. Arrows are two-way because the pipeline did not curate directions.

1. Biotinyl-5'-AMP:apo-[carboxylase] ligase (AMP-forming), EC 6.3.4.10, 6.3.4.11, 6.3.4.15, 6.3.4.9
   H(+) + AMP + Holo-[carboxylase] <=> biotinyl-5'-AMP + Apo-[carboxylase]  (intracellular)
   Genes: SACTE_4187

2. biotin:CoA ligase (AMP-forming), EC 6.2.1.11, 6.3.4.10, 6.3.4.11, 6.3.4.15, 6.3.4.9
   H(+) + ATP + biotin <=> diphosphate(3-) + biotinyl-5'-AMP  (intracellular)
   Genes: SACTE_4187

3. 6-Carboxyhyxanoate:CoA ligase (AMP-forming), EC 6.2.1.14
   diphosphate(3-) + AMP + pimeloyl-CoA(5-) <=> CoA + pimelate(2-) + ATP  (intracellular)

4. dethiobiotin:sulfur sulfurtransferase, EC 2.8.1.6
   2 H(+) + dethiobiotin(1-) + 2 S-adenosyl-L-methionine + 2 e(-) + a sulfur acceptor <=> biotin + 2 5'-deoxyadenosine + 2 L-methionine zwitterion  (intracellular)
   Genes: SACTE_0659

5. 7,8-Diaminononanoate:carbon-dioxide cyclo-ligase, EC 6.3.3.3
   3 H(+) + dethiobiotin(1-) + ADP + phosphate <=> 7,8-diaminononanoate cation + CO(2) + ATP  (intracellular)
   Genes: SACTE_0661 or MetaCyc_GHMW_662_MONOMER

6. 6-Carboxyhexanoyl-CoA:L-alanine C-carboxyhexanoyltransferase (decarboxylating), EC 2.3.1.47
   H(+) + L-alanine zwitterion + pimeloyl-CoA(5-) <=> 8-amino-7-oxononanoic acid zwitterion + CoA + CO(2)  (intracellular)
   Genes: SACTE_0658 or MetaCyc_GHMW_659_MONOMER

7. S-Adenosyl-L-methionine:8-amino-7-oxononanoate aminotransferase, EC 2.6.1.62
   8-amino-7-oxononanoic acid zwitterion + S-adenosyl-L-methionine <=> 7,8-diaminononanoate cation + S-adenosyl-4-methylthio-2-oxobutanoate  (intracellular)
   Genes: SACTE_0660 or MetaCyc_GHMW_661_MONOMER

8. RXN-11484.c, EC 2.3.1.47
   8-amino-7-oxononanoic acid zwitterion + CO(2) + holo-[acyl-carrier protein] <=> Pimelyl-[acyl-carrier protein] + L-alanine zwitterion  (intracellular)
   Genes: SACTE_0658

9. glutaryl-[acp]-methyl-ester:malonyl-[acyl-carrier protein] C-acyltransferase (decarboxylating), EC 2.3.1.179, 2.3.1.41
   CO(2) + holo-[acyl-carrier protein] + 3-Ketopimeloyl-[acp] methyl ester <=> carboxyacetyl-[acyl-carrier protein] + Glutaryl-[acp] methyl ester  (intracellular)
   Genes: SACTE_1889 or SACTE_5280 or SACTE_5421

10. glutaryl-[acp]-methyl-ester:NADP+ oxidoreductase, EC 1.3.1.10
   H(+) + NADPH + Enoylglutaryl-[acp] methyl ester <=> NADP(+) + Glutaryl-[acp] methyl ester  (intracellular)
   Genes: SACTE_1239

11. 3-hydroxyglutaryl-[acp]-methyl-ester:NADP+ oxidoreductase, EC 1.1.1.100
   H(+) + NADPH + 3-Ketoglutaryl-[acp] methyl ester <=> NADP(+) + 3-Hydroxyglutaryl-[acp] methyl ester  (intracellular)
   Genes: SACTE_0720 or SACTE_1240 or SACTE_1258 or SACTE_1732 or SACTE_2707 or SACTE_3472 or SACTE_3781 or SACTE_5191 or SACTE_6155

12. 3-hydroxypimeloyl-[acp]-methyl-ester:NADP+ oxidoreductase, EC 1.1.1.100
   H(+) + NADPH + 3-Ketopimeloyl-[acp] methyl ester <=> NADP(+) + 3-Hydroxypimeloyl-[acp] methyl ester  (intracellular)
   Genes: SACTE_0720 or SACTE_1240 or SACTE_1258 or SACTE_1732 or SACTE_2707 or SACTE_3472 or SACTE_3781 or SACTE_5191 or SACTE_6155

13. pimelyl-[acyl-carrier protein]-methyl-ester:NADP+ oxidoreductase, EC 1.3.1.10
   H(+) + NADPH + Enoylpimeloyl-[acp] methyl ester <=> Pimelyl-[acyl-carrier protein] methyl ester + NADP(+)  (intracellular)
   Genes: SACTE_1239

14. malonyl-[acyl-carrier protein]-methyl-ester:malonyl-[acyl-carrier protein] C-acyltransferase, EC 2.3.1.179, 2.3.1.41
   CO(2) + holo-[acyl-carrier protein] + 3-Ketoglutaryl-[acp] methyl ester <=> carboxyacetyl-[acyl-carrier protein] + Malonyl-[acp] methyl ester  (intracellular)
   Genes: SACTE_1889 or SACTE_5280 or SACTE_5421

Genes: SACTE_4187, SACTE_0659, SACTE_0661, MetaCyc_GHMW_662_MONOMER, SACTE_0660, MetaCyc_GHMW_661_MONOMER, SACTE_0658, MetaCyc_GHMW_659_MONOMER, SACTE_0720, SACTE_1240, SACTE_1258, SACTE_1732, SACTE_2707, SACTE_3472, SACTE_3781, SACTE_5191, SACTE_6155, SACTE_1239, SACTE_1889, SACTE_5280, SACTE_5421

Subsystem: Biotin metabolism